A KEGG organism pathway
Organism: Streptococcus pyogenes MGAS10394 (serotype M6) (Prokaryotes > Bacteria > Bacilli > Streptococcus)
Projected from a reference pathway through KEGG orthologs, so not all of it need apply to this organism.

Reactions:
- (Indol-3-yl)acetamide => Indole-3-acetate. (Indol-3-yl)acetamide + H2O <=> Indole-3-acetate + Ammonia (R03096, EC 3.5.1.4). Catalysed by amidase: M6_Spy0722, M6_Spy1702.
- 2-Oxoadipate => Glutaryl-CoA. 2-Oxoadipate + CoA + NAD+ <=> Glutaryl-CoA + CO2 + NADH + H+ (R01933, EC 1.2.1.-). Catalysed by dihydrolipoyl dehydrogenase: M6_Spy0779.
- Acetoacetyl-CoA => Acetyl-CoA. 2 Acetyl-CoA <=> CoA + Acetoacetyl-CoA (R00238, EC 2.3.1.9). Catalysed by acetyl-CoA C-acetyltransferase: M6_Spy0166, M6_Spy1390, M6_Spy0466.

This pathway is Tryptophan metabolism - Streptococcus pyogenes MGAS10394 (serotype M6).
KEGG pathway spa00380
Class: Metabolism > Amino acid metabolism
